One subsystem of PneurophiliaMK1 (maureencarey/paradigm), a genome-scale metabolic model of an organism or community that the file does not name: 6 reactions.
The model file names no subsystems; reactions are grouped by the subsystem or pathway that their identifiers have in BiGG, VMH, KEGG or MetaCyc, so a group may be only a fragment of its pathway.

- CTP + H+ + 1-(9Z)-octadecenoyl,2-hexadecanoyl-sn-glycerol 3-phosphate -> CDP-1-(11Z)-octadecenoyl,2-hexadecanoyl-sn-glycerol + Diphosphate in the cytosol. CDP-diacylglycerol synthase (18:1(9Z)/16:0), no gene assigned.
- 1-octadecanoyl-sn-glycerol 3-phosphate + Octadecanoyl-coa -> CoA + 1,2-dioctadecanoyl-sn-glycerol 3-phosphate in the cytosol. 1-Octadecanoyl-sn-glycerol-3-phosphate O-acyltransferase (C18:0) (CoA Substrate), no gene assigned.
- 1-tetradecanoyl-sn-glycerol 3-phosphate + Tetradecanoyl-CoA (n-C14:0CoA) -> CoA + 1,2-ditetradecanoyl-sn-glycerol 3-phosphate in the cytosol. 1-Tetradecanoyl-sn-glycerol-3-phosphate O-acyltransferase (C14:0) (CoA Substrate), no gene assigned.
- 1-hexadecanoyl-sn-glycerol 3-phosphate + Palmitoyl-CoA (n-C16:0CoA) -> CoA + 1,2-dihexadecanoyl-sn-glycerol 3-phosphate in the cytosol. 1-Hexadecanoyl-sn-glycerol-3-phosphate O-acyltransferase (C16:0) (CoA Substrate), no gene assigned.
- Glycerol 3-phosphate + Hexadecenoyl-CoA (n-C16:1CoA) -> 1-hexadec-9-enoyl-sn-glycerol 3-phosphate + CoA in the cytosol. Glycerol-3-phosphate: acyl-coa acyltransferase C16:1(9Z), no gene assigned.
- 1-hexadec-9-enoyl-sn-glycerol 3-phosphate + Hexadecenoyl-CoA (n-C16:1CoA) -> CoA + 1,2-dihexadec-9-enoyl-sn-glycerol 3-phosphate in the cytosol. 1-9-Hexadecenoyl-sn-glycerol-3-phosphate O-acyltransferase (C16:1(9Z)) (CoA Substrate), no gene assigned.

Subsystem: Phosphoglycerolipid metabolism